Respiratory Complex I in an organism or community that the file does not name
Subsystem of AAA027J17Balanced (celawson87/reverseEcology), a genome-scale metabolic model of an organism or community that the file does not name. It holds 4 reactions and 12 genes.

- 4.5 H+ [cytoplasm] + NADH [cytoplasm] + Ubiquinone-8 [cytoplasm] <=> NAD [cytoplasm] + 3.5 H+ [extracellular] + Ubiquinol-8 [cytoplasm]. NADH dehydrogenase (ubiquinone-8 & 3.5 protons) (EC 1.6.5.3), encoded by kb|g.236159.CDS.743 and kb|g.236159.CDS.742 and kb|g.236159.CDS.744 and kb|g.236159.CDS.740 and kb|g.236159.CDS.749 and kb|g.236159.CDS.746 and unknown gene and kb|g.236159.CDS.745 and kb|g.236159.CDS.741 and kb|g.236159.CDS.748 and kb|g.236159.CDS.747 and unknown genes and kb|g.236159.CDS.750.
- H+ + NADH + 2-Demethylmenaquinone 8 => NAD + 2-Demethylmenaquinol 8 in the cytoplasm. NADH dehydrogenase (demethylmenaquinone-8 & 0 protons) (EC 1.6.5.3), encoded by kb|g.236159.CDS.771.
- H+ + NADH + Ubiquinone-8 => NAD + Ubiquinol-8 in the cytoplasm. NADH dehydrogenase (ubiquinone-8 ) (EC 1.6.5.3), encoded by kb|g.236159.CDS.771.
- H+ + NADH + Menaquinone 8 => NAD + Menaquinol 8 in the cytoplasm. NADH dehydrogenase (menaquinone-8 & 0 protons) (EC 1.6.5.3), encoded by kb|g.236159.CDS.771.